# Protein export - Xanthomonas citri pv. citri UI7
KEGG pathway xcu03060
Organism: Xanthomonas citri pv. citri UI7 (Prokaryotes > Bacteria > other Gammaproteobacteria > Xanthomonas)
Genes are placed on KEGG's reference pathway by orthology. The organism may not use every step.
Class: Genetic Information Processing > Folding, sorting and degradation

[Genes]
J159_01116: protein translocase subunit secY/sec61 alpha [K03076]
J159_01082: protein translocase subunit secE/sec61 gamma [K03073]
J159_02869: protein translocase subunit secG [K03075]
J159_02673: protein-export membrane protein, SecD/SecF family [K03072]
J159_02672: protein translocase subunit secF [K03074]
J159_02674: protein translocase subunit yajC [K03210]
J159_04505: protein translocase subunit yidC [K03217]
J159_00910: protein translocase subunit secA [K03070; EC 7.4.2.8]
J159_00336: protein translocase subunit secB [K03071]
J159_01427: signal recognition particle subunit FFH/SRP54 (srp54) [K03106; EC 3.6.5.4]
J159_01232: SRP_RNA [K01983]
J159_02718: signal recognition particle-docking protein FtsY [K03110]
J159_04350: twin arginine-targeting protein translocase, TatA/E family [K03116]
J159_04349: Sec-independent protein translocase TatB [K03117]
J159_04348: Sec-independent protein translocase TatC [K03118]
J159_01463: signal peptidase I [K03100; EC 3.4.21.89]
J159_01394: signal peptidase II [K03101; EC 3.4.23.36]
